# Novobiocin biosynthesis - Mycobacterium intracellulare ATCC 13950
KEGG pathway mia00401
Organism: Mycobacterium intracellulare ATCC 13950 (Prokaryotes > Bacteria > Actinomycetota > Mycobacterium)
The steps and any description are KEGG's general ones. This genome's genes are matched to them by orthology.
Class: Metabolism > Biosynthesis of other secondary metabolites

[Reactions]
L-Tyrosine <=> 3-(4-Hydroxyphenyl)pyruvate. L-Tyrosine + 2-Oxoglutarate <=> 3-(4-Hydroxyphenyl)pyruvate + L-Glutamate (R00734, EC 2.6.1.9). Catalysed by histidinol-phosphate aminotransferase: OCU_30190, OCU_22130, OCU_42880, OCU_02600.
Prephenate => 3-(4-Hydroxyphenyl)pyruvate. Prephenate + NAD+ <=> 3-(4-Hydroxyphenyl)pyruvate + CO2 + NADH + H+ (R01728, EC 1.3.1.12). Catalysed by prephenate dehydrogenase: OCU_02860.
